gapfilled_cpd00037_c0 (C-CoMP-STC/GEM-mit1002): Nicotinate and nicotinamide metabolism
Organism: an organism or community that the file does not name
12 reactions and 15 genes.
The model file names no subsystems; reactions are grouped by the subsystem or pathway that their identifiers have in BiGG, VMH, KEGG or MetaCyc, so a group may be only a fragment of its pathway.

1. NAD+ phosphohydrolase, EC 3.6.1.22, 3.6.1.9
   H2O + NAD → AMP + 2 H+ + Nicotinamide ribonucleotide  (cytosol)
   Genes: 3676

2. Nicotinamide ribonucleotide phosphohydrolase, EC 3.1.3.5
   H2O + Nicotinamide ribonucleotide → Phosphate + N-Ribosylnicotinamide  (cytosol)
   Genes: 684

3. Nicotinamide-D-ribonucleotide amidohydrolase, EC 3.5.1.42
   H2O + Nicotinamide ribonucleotide ⇌ NH3 + Nicotinate ribonucleotide  (cytosol)
   Genes: 930

4. Nicotinate D-ribonucleotide phosphohydrolase, EC 3.1.3.5
   H2O + Nicotinate ribonucleotide → Phosphate + Nicotinate D-ribonucleoside  (cytosol)
   Genes: 849 or 498 or 684

5. ATP:nicotinamide-nucleotide adenylyltransferase, EC 2.7.7.1, 2.7.7.18
   ATP + Nicotinate ribonucleotide ⇌ PPi + Deamido-NAD  (cytosol)
   Genes: 1777

6. deamido-NAD+:ammonia ligase (AMP-forming), EC 6.3.1.5, 6.3.5.1
   ATP + NH3 + Deamido-NAD → NAD + PPi + AMP + 2 H+  (cytosol)
   Genes: 2637

7. ATP:nicotinamide-nucleotide adenylyltransferase, EC 2.7.7.1, 2.7.7.18
   ATP + Nicotinamide ribonucleotide → NAD + PPi  (cytosol)
   Genes: 1777

8. NADPH:NAD+ oxidoreductase (B-specific), EC 1.6.1.1, 1.6.1.2, 1.6.1.3
   NAD + NADPH ⇌ NADH + NADP  (cytosol)
   Genes: 3260 or 3786 or 3788 or 3787

9. ATP:NAD+ 2'-phosphotransferase, EC 2.7.1.23
   ATP + NAD → NADP + ADP + H+  (cytosol)
   Genes: 1392

10. L-aspartate:oxygen oxidoreductase, EC 1.4.3.16
   O2 + L-Aspartate → H2O2 + H+ + Iminoaspartate  (cytosol)
   Genes: 2630

11. glycerone phosphate:iminosuccinate alkyltransferase (cyclizing), EC 2.5.1.72
   Glycerone-phosphate + Iminoaspartate → 2 H2O + Phosphate + Quinolinate  (cytosol)
   Genes: 1301

12. Nicotinate-nucleotide:pyrophosphate phosphoribosyltransferase (carboxylating), EC 2.4.2.19
   H+ + PRPP + Quinolinate → CO2 + PPi + Nicotinate ribonucleotide  (cytosol)
   Genes: 2905